AGORA2 Helicobacter pylori Hp A 9: Pentose and glucuronate interconversions
Organism: Helicobacter pylori Hp A 9
6 reactions and 7 genes.
Reactions are grouped by the subsystem they have in other AGORA2 strains.

- L-arabinose ⇌ L-Ribulose in the cytoplasm. L-arabinose isomerase (EC 5.3.1.4), encoded by AYS31_RS00370. MetaNetX MNXR5440.
- 2-Dehydro-3-deoxy-D-gluconate + ATP → 2-Dehydro-3-deoxy-D-gluconate 6-phosphate + ADP + proton in the cytoplasm. 2-dehydro-3-deoxygluconokinase (EC 2.7.1.178, 2.7.1.45), encoded by AYS31_RS03175.
- D-ribose ⇌ D-ribulose in the cytoplasm. D ribose aldose ketose isomerase, encoded by AYS31_RS06630. MetaNetX MNXR71594.
- gamma-D-Galactonolactone + Water ⇌ D-Galactonate + proton in the cytoplasm. D-Galactono-1,4-lactone hydroxyacylhydrolase, encoded by WP_000173987.1.
- L-Ribulose 5-phosphate ⇌ L-Xylulose 5-phosphate in the cytoplasm. L-ribulose-5-phosphate 3-epimerase, encoded by 992034.3.1556_38.peg. MetaNetX MNXR5347.
- aldehydo-D-xylose ⇌ D-xylulose in the cytoplasm. xylose isomerase (EC 5.3.1.5), encoded by AYS31_RS05970 or WP_000957560.1. MetaNetX MNXR93714.

Genes: AYS31_RS00370, AYS31_RS03175, AYS31_RS06630, WP_000173987.1, 992034.3.1556_38.peg, AYS31_RS05970, WP_000957560.1